Gut microbiome atlas model msp_2005: Transport
Organism: Lachnospiraceae bacterium UBA4631 (metagenomic species pangenome msp_2005)
135 reactions.
The model file names no subsystems; reactions are grouped by the subsystem or pathway that their identifiers have in BiGG, VMH, KEGG or MetaCyc, so a group may be only a fragment of its pathway.

- Cl- [boundary] ⇌ Cl- [cytosol]. t_Cl, no gene assigned.
- Sulfate [boundary] ⇌ Sulfate [cytosol]. t_Sulfate, no gene assigned.
- Cu2+ [boundary] ⇌ Cu2+ [cytosol]. t_Cu2+, no gene assigned.
- Mg [boundary] ⇌ Mg [cytosol]. t_Mg, no gene assigned.
- Ca2+ [boundary] ⇌ Ca2+ [cytosol]. t_Ca2+, no gene assigned.
- NH3 [boundary] ⇌ NH3 [cytosol]. t_NH3, no gene assigned.
- H2O [boundary] ⇌ H2O [cytosol]. t_H2O, no gene assigned.
- Biomass [boundary] ⇌ Biomass [cytosol]. t_Biomass, no gene assigned.
- D-Lactate [boundary] ⇌ D-Lactate [cytosol]. t_D-Lactate, no gene assigned.
- Formate [boundary] ⇌ Formate [cytosol]. t_Formate, no gene assigned.
- Nitrite [boundary] ⇌ Nitrite [cytosol]. t_Nitrite, no gene assigned.
- Phosphate [boundary] ⇌ Phosphate [cytosol]. t_Phosphate, no gene assigned.
- Propionate [boundary] ⇌ Propionate [cytosol]. t_Propionate, no gene assigned.
- O2 [boundary] ⇌ O2 [cytosol]. t_O2, no gene assigned.
- D-Glucose [boundary] ⇌ D-Glucose [cytosol]. t_D-Glucose, no gene assigned.
- CO2 [boundary] ⇌ CO2 [cytosol]. t_CO2, no gene assigned.
- Acetate [boundary] ⇌ Acetate [cytosol]. t_Acetate, no gene assigned.
- Succinate [boundary] ⇌ Succinate [cytosol]. t_Succinate, no gene assigned.
- (S,S)-2,3-Butanediol [boundary] ⇌ (S,S)-2,3-Butanediol [cytosol]. t_(S,S)-2,3-Butanediol, no gene assigned.
- H2S [boundary] ⇌ H2S [cytosol]. t_H2S, no gene assigned.
- Fe2+ [boundary] ⇌ Fe2+ [cytosol]. t_Fe2, no gene assigned.
- fe3 [boundary] ⇌ fe3 [cytosol]. t_fe3, no gene assigned.
- Acetaldehyde [boundary] ⇌ Acetaldehyde [cytosol]. t_Acetaldehyde, no gene assigned.
- Adenosine [boundary] ⇌ Adenosine [cytosol]. t_Adenosine, no gene assigned.
- AMP [boundary] ⇌ AMP [cytosol]. t_AMP, no gene assigned.
- Amylotriose [boundary] ⇌ Amylotriose [cytosol]. t_Amylotriose, no gene assigned.
- Choline [boundary] ⇌ Choline [cytosol]. t_Choline, no gene assigned.
- Cytidine [boundary] ⇌ Cytidine [cytosol]. t_Cytidine, no gene assigned.
- Cytosine [boundary] ⇌ Cytosine [cytosol]. t_Cytosine, no gene assigned.
- D-Alanine [boundary] ⇌ D-Alanine [cytosol]. t_DAlanine, no gene assigned.
- Deoxycytidine [boundary] ⇌ Deoxycytidine [cytosol]. t_Deoxycytidine, no gene assigned.
- Deoxyguanosine [boundary] ⇌ Deoxyguanosine [cytosol]. t_Deoxyguanosine, no gene assigned.
- Deoxyinosine [boundary] ⇌ Deoxyinosine [cytosol]. t_Deoxyinosine, no gene assigned.
- Deoxyuridine [boundary] ⇌ Deoxyuridine [cytosol]. t_Deoxyuridine, no gene assigned.
- D-Ribose [boundary] ⇌ D-Ribose [cytosol]. t_DRibose, no gene assigned.
- D-Serine [boundary] ⇌ D-Serine [cytosol]. t_DSerine, no gene assigned.
- Glycerol [boundary] ⇌ Glycerol [cytosol]. t_Glycerol, no gene assigned.
- GSH [boundary] ⇌ GSH [cytosol]. t_GSH, no gene assigned.
- Guanine [boundary] ⇌ Guanine [cytosol]. t_Guanine, no gene assigned.
- H2S2O3 [boundary] ⇌ H2S2O3 [cytosol]. t_H2S2O3, no gene assigned.
- Heme [boundary] ⇌ Heme [cytosol]. t_Heme, no gene assigned.
- Homocysteine [boundary] ⇌ Homocysteine [cytosol]. t_Homocysteine, no gene assigned.
- HYXN [boundary] ⇌ HYXN [cytosol]. t_HYXN, no gene assigned.
- Inosine [boundary] ⇌ Inosine [cytosol]. t_Inosine, no gene assigned.
- L-Alanine [boundary] ⇌ L-Alanine [cytosol]. t_LAlanine, no gene assigned.
- L-Arabinose [boundary] ⇌ L-Arabinose [cytosol]. t_LArabinose, no gene assigned.
- L-Arginine [boundary] ⇌ L-Arginine [cytosol]. t_LArginine, no gene assigned.
- L-Asparagine [boundary] ⇌ L-Asparagine [cytosol]. t_LAsparagine, no gene assigned.
- L-Aspartate [boundary] ⇌ L-Aspartate [cytosol]. t_LAspartate, no gene assigned.
- L-Cysteine [boundary] ⇌ L-Cysteine [cytosol]. t_LCysteine, no gene assigned.
- L-Glutamate [boundary] ⇌ L-Glutamate [cytosol]. t_LGlutamate, no gene assigned.
- L-Glutamine [boundary] ⇌ L-Glutamine [cytosol]. t_LGlutamine, no gene assigned.
- L-Histidine [boundary] ⇌ L-Histidine [cytosol]. t_LHistidine, no gene assigned.
- L-Inositol [boundary] ⇌ L-Inositol [cytosol]. t_LInositol, no gene assigned.
- L-Isoleucine [boundary] ⇌ L-Isoleucine [cytosol]. t_LIsoleucine, no gene assigned.
- L-Leucine [boundary] ⇌ L-Leucine [cytosol]. t_LLeucine, no gene assigned.
- L-Lysine [boundary] ⇌ L-Lysine [cytosol]. t_LLysine, no gene assigned.
- L-Methionine [boundary] ⇌ L-Methionine [cytosol]. t_LMethionine, no gene assigned.
- L-Phenylalanine [boundary] ⇌ L-Phenylalanine [cytosol]. t_LPhenylalanine, no gene assigned.
- L-Threonine [boundary] ⇌ L-Threonine [cytosol]. t_LThreonine, no gene assigned.
- L-Tryptophan [boundary] ⇌ L-Tryptophan [cytosol]. t_LTryptophan, no gene assigned.
- L-Tyrosine [boundary] ⇌ L-Tyrosine [cytosol]. t_LTyrosine, no gene assigned.
- L-Valine [boundary] ⇌ L-Valine [cytosol]. t_LValine, no gene assigned.
- Maltose [boundary] ⇌ Maltose [cytosol]. t_Maltose, no gene assigned.
- Niacin [boundary] ⇌ Niacin [cytosol]. t_Niacin, no gene assigned.
- Ornithine [boundary] ⇌ Ornithine [cytosol]. t_Ornithine, no gene assigned.
- PPi [boundary] ⇌ PPi [cytosol]. t_PPi, no gene assigned.
- Pyridoxol [boundary] ⇌ Pyridoxol [cytosol]. t_Pyridoxol, no gene assigned.
- XAN [boundary] ⇌ XAN [cytosol]. t_XAN, no gene assigned.
- 5'-Deoxyadenosine [boundary] ⇌ 5'-Deoxyadenosine [cytosol]. t_5Deoxyadenosine, no gene assigned.
- Acetoacetate [boundary] ⇌ Acetoacetate [cytosol]. t_Acetoacetate, no gene assigned.
- Calomide [boundary] ⇌ Calomide [cytosol]. t_Calomide, no gene assigned.
- Carnosine [boundary] ⇌ Carnosine [cytosol]. t_Carnosine, no gene assigned.
- Cbl [boundary] ⇌ Cbl [cytosol]. t_Cbl, no gene assigned.
- Citrate [boundary] ⇌ Citrate [cytosol]. t_Citrate, no gene assigned.
- Cys-Gly [boundary] ⇌ Cys-Gly [cytosol]. t_CysGly, no gene assigned.
- Glycine [boundary] ⇌ Glycine [cytosol]. t_Glycine, no gene assigned.
- Glycolaldehyde [boundary] ⇌ Glycolaldehyde [cytosol]. t_Glycolaldehyde, no gene assigned.
- L-Proline [boundary] ⇌ L-Proline [cytosol]. t_LProline, no gene assigned.
- Maltohexaose [boundary] ⇌ Maltohexaose [cytosol]. t_Maltohexaose, no gene assigned.
- Methanol [boundary] ⇌ Methanol [cytosol]. t_Methanol, no gene assigned.
- N-Acetyl-D-glucosamine [boundary] ⇌ N-Acetyl-D-glucosamine [cytosol]. t_NAcetylDglucosamine, no gene assigned.
- PM [boundary] ⇌ PM [cytosol]. t_PM, no gene assigned.
- Putrescine [boundary] ⇌ Putrescine [cytosol]. t_Putrescine, no gene assigned.
- Pyridoxal [boundary] ⇌ Pyridoxal [cytosol]. t_Pyridoxal, no gene assigned.
- Riboflavin [boundary] ⇌ Riboflavin [cytosol]. t_Riboflavin, no gene assigned.
- Salicin [boundary] ⇌ Salicin [cytosol]. t_Salicin, no gene assigned.
- Spermidine [boundary] ⇌ Spermidine [cytosol]. t_Spermidine, no gene assigned.
- Sucrose [boundary] ⇌ Sucrose [cytosol]. t_Sucrose, no gene assigned.
- Taurine [boundary] ⇌ Taurine [cytosol]. t_Taurine, no gene assigned.
- Thiamin [boundary] ⇌ Thiamin [cytosol]. t_Thiamin, no gene assigned.
- Thyminose [boundary] ⇌ Thyminose [cytosol]. t_Thyminose, no gene assigned.
- TRHL [boundary] ⇌ TRHL [cytosol]. t_TRHL, no gene assigned.
- Uracil [boundary] ⇌ Uracil [cytosol]. t_Uracil, no gene assigned.
- Uridine [boundary] ⇌ Uridine [cytosol]. t_Uridine, no gene assigned.
- Ursin [boundary] ⇌ Ursin [cytosol]. t_Ursin, no gene assigned.
- Mn2+ [boundary] ⇌ Mn2+ [cytosol]. t_Mn2+, no gene assigned.
- Formaldehyde [boundary] ⇌ Formaldehyde [cytosol]. t_Formaldehyde, no gene assigned.
- Fumarate [boundary] ⇌ Fumarate [cytosol]. t_Fumarate, no gene assigned.
- Adenine [boundary] ⇌ Adenine [cytosol]. t_Adenine, no gene assigned.
- Nicotinamide [boundary] ⇌ Nicotinamide [cytosol]. t_Nicotinamide, no gene assigned.
- 4-Hydroxybenzoate [boundary] ⇌ 4-Hydroxybenzoate [cytosol]. t_4-Hydroxybenzoate, no gene assigned.
- Co2+ [boundary] ⇌ Co2+ [cytosol]. t_Co2+, no gene assigned.
- D-Glutamate [boundary] ⇌ D-Glutamate [cytosol]. t_D-Glutamate, no gene assigned.
- Nitrate [boundary] ⇌ Nitrate [cytosol]. t_Nitrate, no gene assigned.
- Chorismate [boundary] ⇌ Chorismate [cytosol]. t_Chorismate, no gene assigned.
- Folate [boundary] ⇌ Folate [cytosol]. t_Folate, no gene assigned.
- N-Acetyl-D-mannosamine [boundary] ⇌ N-Acetyl-D-mannosamine [cytosol]. t_N-Acetyl-D-mannosamine, no gene assigned.
- Siroheme [boundary] ⇌ Siroheme [cytosol]. t_Siroheme, no gene assigned.
- Selenate [boundary] ⇌ Selenate [cytosol]. t_Selenate, no gene assigned.
- Ubiquinone-8 [boundary] ⇌ Ubiquinone-8 [cytosol]. t_Ubiquinone-8, no gene assigned.
- 2-Oxobutyrate [boundary] ⇌ 2-Oxobutyrate [cytosol]. t_2-Oxobutyrate, no gene assigned.
- 3MOP [boundary] ⇌ 3MOP [cytosol]. t_3MOP, no gene assigned.
- Neu5Ac [boundary] ⇌ Neu5Ac [cytosol]. t_Neu5Ac, no gene assigned.
- Glycerol-3-phosphate [boundary] ⇌ Glycerol-3-phosphate [cytosol]. t_Glycerol-3-phosphate, no gene assigned.
- H+ [boundary] ⇌ H+ [cytosol]. t_H+, no gene assigned.
- Nicotinamide ribonucleotide [boundary] ⇌ Nicotinamide ribonucleotide [cytosol]. t_Nicotinamide ribonucleotide, no gene assigned.
- PAN [boundary] ⇌ PAN [cytosol]. t_PAN, no gene assigned.
- Pyridoxal phosphate [boundary] ⇌ Pyridoxal phosphate [cytosol]. t_Pyridoxal phosphate, no gene assigned.
- Zn2+ [boundary] ⇌ Zn2+ [cytosol]. t_Zn2+, no gene assigned.
- 1,2-Diacyl-sn-glycerol dioctadecanoyl [boundary] ⇌ 1,2-Diacyl-sn-glycerol dioctadecanoyl [cytosol]. t_1,2-Diacyl-sn-glycerol dioctadecanoyl, no gene assigned.
- meso-2,6-Diaminopimelate [boundary] ⇌ meso-2,6-Diaminopimelate [cytosol]. t_meso-2,6-Diaminopimelate, no gene assigned.
- L-Serine [boundary] ⇌ L-Serine [cytosol]. t_L-Serine, no gene assigned.
- D-Fructose [boundary] ⇌ D-Fructose [cytosol]. t_D-Fructose, no gene assigned.
- L-Fucose [boundary] ⇌ L-Fucose [cytosol]. t_L-Fucose, no gene assigned.
- Arabinan [boundary] ⇌ Arabinan [cytosol]. t_Arabinan, no gene assigned.
- Starch [boundary] ⇌ Starch [cytosol]. t_Starch, no gene assigned.
- octanoate [boundary] ⇌ octanoate [cytosol]. t_octanoate, no gene assigned.
- Melibiose [boundary] ⇌ Melibiose [cytosol]. t_Melibiose, no gene assigned.
- Amylose [boundary] ⇌ Amylose [cytosol]. t_Amylose, no gene assigned.
- Melitose [boundary] ⇌ Melitose [cytosol]. t_Raffinose_Melitose, no gene assigned.
- Isovaleric acid [boundary] ⇌ Isovaleric acid [cytosol]. t_Isovaleric_acid, no gene assigned.
- H2O2 [boundary] ⇌ H2O2 [cytosol]. t_H2O2, no gene assigned.
- NO [boundary] ⇌ NO [cytosol]. t_Nitric_oxide, no gene assigned.
- Sulfite [boundary] ⇌ Sulfite [cytosol]. t_Sulfite, no gene assigned.